A KEGG organism pathway
Organism: Paraburkholderia kururiensis (Prokaryotes > Bacteria > Betaproteobacteria > Paraburkholderia)
Genes are placed on KEGG's reference pathway by orthology. The organism may not use every step.
Only part of this genome's gene assignments is listed here.

Reaction sequence 1 (genes listed for only part of it)
Step 1: D-Fructose 6-phosphate => D-Glucosamine 6-phosphate. Reaction R00768.
Step 2: D-Glucosamine 6-phosphate => alpha-D-Glucosamine 1-phosphate. alpha-D-Glucosamine 1-phosphate <=> D-Glucosamine 6-phosphate (R02060, EC 5.4.2.10). Catalysed by phosphoglucosamine mutase: glmM (U0042_13720).
Step 3: alpha-D-Glucosamine 1-phosphate => N-Acetyl-alpha-D-glucosamine 1-phosphate. Acetyl-CoA + alpha-D-Glucosamine 1-phosphate <=> CoA + N-Acetyl-alpha-D-glucosamine 1-phosphate (R05332, EC 2.3.1.157). Catalysed by bifunctional UDP-N-acetylglucosamine pyrophosphorylase / glucosamine-1-phosphate N-acetyltransferase: glmU (U0042_18210).
Step 4: N-Acetyl-alpha-D-glucosamine 1-phosphate => UDP-N-acetyl-alpha-D-glucosamine. UTP + N-Acetyl-alpha-D-glucosamine 1-phosphate <=> Diphosphate + UDP-N-acetyl-alpha-D-glucosamine (R00416, EC 2.7.7.23). Catalysed by bifunctional UDP-N-acetylglucosamine pyrophosphorylase / glucosamine-1-phosphate N-acetyltransferase: glmU.
Step 5: UDP-N-acetyl-alpha-D-glucosamine => UDP-N-acetyl-3-(1-carboxyvinyl)-D-glucosamine. Phosphoenolpyruvate + UDP-N-acetyl-alpha-D-glucosamine <=> UDP-N-acetyl-3-(1-carboxyvinyl)-D-glucosamine + Orthophosphate (R00660, EC 2.5.1.7). Catalysed by UDP-N-acetylglucosamine 1-carboxyvinyltransferase: murA (U0042_17505).
Step 6: UDP-N-acetyl-3-(1-carboxyvinyl)-D-glucosamine => UDP-N-acetylmuramate. UDP-N-acetylmuramate + NAD+ <=> UDP-N-acetyl-3-(1-carboxyvinyl)-D-glucosamine + NADH + H+ (R03191, EC 1.3.1.98). Catalysed by UDP-N-acetylmuramate dehydrogenase: murB (U0042_15870). Alternatively: UDP-N-acetylmuramate + NADP+ <=> UDP-N-acetyl-3-(1-carboxyvinyl)-D-glucosamine + NADPH + H+ (R03192, EC 1.3.1.98). Catalysed by UDP-N-acetylmuramate dehydrogenase: murB.

Reaction sequence 2 (genes listed for only part of it)
Step 1: D-Ribulose 5-phosphate => D-Arabinose 5-phosphate. D-Arabinose 5-phosphate <=> D-Ribulose 5-phosphate (R01530, EC 5.3.1.13). Catalysed by arabinose-5-phosphate isomerase: kdsD (U0042_21065).
Step 2: D-Arabinose 5-phosphate => 3-Deoxy-D-manno-octulosonate 8-phosphate. 3-Deoxy-D-manno-octulosonate 8-phosphate + Orthophosphate <=> Phosphoenolpyruvate + D-Arabinose 5-phosphate + H2O (R03254, EC 2.5.1.55). Catalysed by 2-dehydro-3-deoxyphosphooctonate aldolase (KDO 8-P synthase): kdsA (U0042_26230).
Step 3: 3-Deoxy-D-manno-octulosonate 8-phosphate => 3-Deoxy-D-manno-octulosonate. Reaction R03350.
Step 4: 3-Deoxy-D-manno-octulosonate => CMP-3-deoxy-D-manno-octulosonate. CTP + 3-Deoxy-D-manno-octulosonate <=> Diphosphate + CMP-3-deoxy-D-manno-octulosonate (R03351, EC 2.7.7.38). Catalysed by 3-deoxy-manno-octulosonate cytidylyltransferase (CMP-KDO synthetase): kdsB (U0042_15830).

Reaction sequence 3 (genes listed for only part of it)
Step 1: Sedoheptulose 7-phosphate => D-glycero-beta-D-manno-Heptose 7-phosphate. Reaction R05645.
Step 2: D-glycero-beta-D-manno-Heptose 7-phosphate => D-glycero-beta-D-manno-Heptose 1,7-bisphosphate. ATP + D-glycero-beta-D-manno-Heptose 7-phosphate <=> ADP + D-glycero-beta-D-manno-Heptose 1,7-bisphosphate (R05646, EC 2.7.1.167). Catalysed by D-glycero-beta-D-manno-heptose-7-phosphate kinase: rfaE1 (U0042_14405).
Step 3: D-glycero-beta-D-manno-Heptose 1,7-bisphosphate => D-glycero-beta-D-manno-Heptose 1-phosphate. Reaction R05647.
Step 4: D-glycero-beta-D-manno-Heptose 1-phosphate => ADP-D-glycero-beta-D-manno-heptose. ATP + D-glycero-beta-D-manno-Heptose 1-phosphate <=> Diphosphate + ADP-D-glycero-beta-D-manno-heptose (R05644, EC 2.7.7.70). Catalysed by D-glycero-beta-D-manno-heptose 1-phosphate adenylyltransferase: rfaE2 (U0042_20570).
Step 5: ADP-D-glycero-beta-D-manno-heptose <=> ADP-L-glycero-beta-D-manno-heptose (R05176, EC 5.1.3.20). Catalysed by ADP-L-glycero-D-manno-heptose 6-epimerase: rfaD (U0042_14400).

Reaction sequence 4 (genes listed for only part of it)
Step 1: D-Glucose 1-phosphate => dTDP-glucose. dTTP + D-Glucose 1-phosphate <=> Diphosphate + dTDP-glucose (R02328, EC 2.7.7.24). Catalysed by glucose-1-phosphate thymidylyltransferase: rfbA (U0042_02655), rfbA (U0042_09605), rfbA (U0042_22060), rfbA (U0042_22735).
Step 2: dTDP-glucose => dTDP-4-oxo-6-deoxy-D-glucose. dTDP-glucose <=> dTDP-4-oxo-6-deoxy-D-glucose + H2O (R06513, EC 4.2.1.46). Catalysed by dTDP-glucose 4,6-dehydratase: rfbB (U0042_09590), rfbB (U0042_22055), rfbB (U0042_22730).
Step 3: dTDP-4-oxo-6-deoxy-D-glucose <=> dTDP-4-dehydro-beta-L-rhamnose (R06514, EC 5.1.3.13). Catalysed by dTDP-4-dehydrorhamnose 3,5-epimerase: rfbC (U0042_02625), rfbC (U0042_09600), rfbC (U0042_22065), rfbC (U0042_22740).
Step 4: dTDP-4-dehydro-beta-L-rhamnose => dTDP-L-rhamnose. Reaction R02777.

Reaction sequence 5 (genes listed for only part of it)
Step 1: D-Fructose 6-phosphate <=> D-Mannose 6-phosphate. D-Mannose 6-phosphate <=> D-Fructose 6-phosphate (R00772, EC 5.3.1.8). Catalysed by mannose-1-phosphate guanylyltransferase / mannose-6-phosphate isomerase: U0042_10695.
Step 2: D-Mannose 6-phosphate => D-Mannose 1-phosphate. Reaction R01818.
Step 3: D-Mannose 1-phosphate => GDP-mannose. GTP + D-Mannose 1-phosphate <=> Diphosphate + GDP-mannose (R00885, EC 2.7.7.13). Catalysed by mannose-1-phosphate guanylyltransferase / mannose-6-phosphate isomerase: U0042_10695.

Reaction sequence 6 (genes listed for only part of it)
Step 1: D-Glucose 1-phosphate => CDP-glucose. CTP + D-Glucose 1-phosphate <=> Diphosphate + CDP-glucose (R00956, EC 2.7.7.33). Catalysed by glucose-1-phosphate cytidylyltransferase: rfbF (U0042_22880).
Step 2: CDP-glucose => CDP-4-dehydro-6-deoxy-D-glucose. CDP-glucose <=> CDP-4-dehydro-6-deoxy-D-glucose + H2O (R02426, EC 4.2.1.45). Catalysed by CDP-glucose 4,6-dehydratase: rfbG (U0042_22875).
Step 3: CDP-4-dehydro-6-deoxy-D-glucose => CDP-4-dehydro-3,6-dideoxy-D-glucose. CDP-4-dehydro-3,6-dideoxy-D-glucose + NAD+ + H2O <=> CDP-4-dehydro-6-deoxy-D-glucose + NADH + H+ (R03391, EC 1.17.1.1). Catalysed by CDP-4-dehydro-6-deoxyglucose reductase, E1: rfbH (U0042_22870). Alternatively: CDP-4-dehydro-3,6-dideoxy-D-glucose + NADP+ + H2O <=> CDP-4-dehydro-6-deoxy-D-glucose + NADPH + H+ (R03392, EC 1.17.1.1). Catalysed by CDP-4-dehydro-6-deoxyglucose reductase, E1: rfbH.
Step 4: CDP-4-dehydro-3,6-dideoxy-D-glucose => CDP-abequose. Reaction R08711.

Further reactions
* GDP-mannose => GDP-4-dehydro-6-deoxy-D-mannose. GDP-mannose <=> GDP-4-dehydro-6-deoxy-D-mannose + H2O (R00888, EC 4.2.1.47). Catalysed by GDPmannose 4,6-dehydratase: gmd (U0042_10640), gmd (U0042_22815).
* N-Acetylmuramic acid 6-phosphate => N-Acetylmuramate. N-Acetylmuramic acid 6-phosphate + H2O <=> N-Acetylmuramate + Orthophosphate (R11785, EC 3.1.3.105). Catalysed by N-acetyl-D-muramate 6-phosphate phosphatase: gph (U0042_14485).
* D-Glucose 1-phosphate => UDP-glucose. UTP + D-Glucose 1-phosphate <=> Diphosphate + UDP-glucose (R00289, EC 2.7.7.9). Catalysed by UTP--glucose-1-phosphate uridylyltransferase: galU (U0042_10595), galU (U0042_13125), galU (U0042_24870).
* UDP-N-acetyl-alpha-D-glucosamine <=> UDP-N-acetyl-D-mannosamine (R00420, EC 5.1.3.14). Catalysed by UDP-N-acetylglucosamine 2-epimerase (non-hydrolysing): wecB (U0042_22775).
* UDP-glucose <=> UDP-alpha-D-galactose (R00291, EC 5.1.3.2). Catalysed by UDP-glucose 4-epimerase: galE (U0042_23120).
* D-Glucose 1-phosphate => ADP-glucose. ATP + D-Glucose 1-phosphate <=> Diphosphate + ADP-glucose (R00948, EC 2.7.7.27). Catalysed by glucose-1-phosphate adenylyltransferase: glgC (U0042_12620).
* dTDP-6-deoxy-beta-L-talose <=> dTDP-L-rhamnose (R10279, EC 5.1.3.25). Catalysed by dTDP-L-rhamnose 4-epimerase: U0042_02665.
* alpha-D-Glucose 6-phosphate <=> D-Fructose 6-phosphate (R13199, EC 5.3.1.9). Catalysed by glucose-6-phosphate isomerase: pgi (U0042_10875).
* D-Fructose => D-Fructose 6-phosphate. ATP + D-Fructose <=> ADP + D-Fructose 6-phosphate (R00760, EC 2.7.1.4). Catalysed by fructokinase: U0042_20315.

Name of this pathway: Biosynthesis of nucleotide sugars - Paraburkholderia kururiensis
KEGG pathway phun01250
Class: Pathway map

Modules complete in this genome
* CMP-KDO biosynthesis, ribulose-5P => CMP-KDO (M00063)
* ADP-LDmanHep biosynthesis, sedoheptulose-7P => ADP-LDmanHep (M00064)
* UDP-Glc biosynthesis, Glc => UDP-Glc (M00549)
* dTDP-L-Rha biosynthesis, Glc-1P => dTDP-L-Rha (M00793)
* UDP-GlcNAc biosynthesis, prokaryotes, Fru-6P => UDP-GlcNAc (M00909)
* UDP-MurNAc biosynthesis, Fru-6P => UDP-MurNAc (M00995)
* UDP-MurNAc biosynthesis, anhMurNAc => UDP-MurNAc (M00996)
* GDP-Man biosynthesis, Fru-6P => GDP-Man (M01000)
* GDP-6-deoxy-Tal biosynthesis, GDP-Man => GDP-6-deoxy-Tal (M01019)
